One subsystem of 525328.13 (emmamglass/bacterialvaginosis_interactions), a genome-scale metabolic model of Lactobacillus iners DSM 13335: 8 reactions and 8 genes.
The model file names no subsystems; reactions are grouped by the subsystem or pathway that their identifiers have in BiGG, VMH, KEGG or MetaCyc, so a group may be only a fragment of its pathway.
The model names genes by KEGG entries, such as paci:A4V11_10045. These are probably homologs, not this organism's own genes.

- Bactoprenyl diphosphate + H2O → Phosphate + 2 H+ + Undecaprenylphosphate in the cytosol. Undecaprenyl-diphosphate phosphohydrolase (EC 3.6.1.27), encoded by paci:A4V11_10045 or lje:BUE77_03095.
- Undecaprenylphosphate + UDPMurAc(oyl-L-Ala-D-gamma-Glu-L-Lys-D-Ala-D-Ala) ⇌ MurAc(oyl-L-Ala-D-gamma-Glu-L-Lys-D-Ala-D-Ala)-diphospho- undecaprenol + UMP in the cytosol. Udpmurac(Oyl-L-Ala-D-Gamma-Glu-L-Lys-D-Ala-D-Ala):Undecaprenyl-Phosphate Phospho-N-Acetylmuramoyl-Pentapeptide-Transferase (EC 2.7.8.13), encoded by lga:LGAS_1206.
- UDP-N-acetylmuramoyl-L-alanyl-D-glutamyl-6-carboxy-L-lysyl-D-alanyl- D-alanine + Undecaprenylphosphate ⇌ Undecaprenyl-diphospho-N-acetylmuramoyl-L-alanyl-D-glutamyl-meso-2-6-diaminopimeloyl-D-alanyl-D-alanine + UMP in the cytosol. Udp-N-Acetylmuramoyl-L-Alanyl-Gamma-D-Glutamyl-Meso-2,6-Diaminopimeloyl-D-Alanyl-D-Alanine:Undecaprenyl-Phosphate Phospho-N-Acetylmuramoyl-Pentapeptide-Transferase (EC 2.7.8.13), encoded by lga:LGAS_1206.
- Undecaprenyl-diphospho-N-acetylmuramoyl-L-alanyl-D-glutamyl-meso-2-6-diaminopimeloyl-D-alanyl-D-alanine + UDP-N-acetylglucosamine ⇌ Undecaprenyl-diphospho-N-acetylmuramoyl--N-acetylglucosamine-L-ala-D-glu-meso-2-6-diaminopimeloyl-D-ala-D-ala + UDP in the cytosol. Udp-N-Acetyl-D-Glucosamine:Undecaprenyl-Diphospho-N-Acetylmuramoyl-L-Alanyl-Gamma-D-Glutamyl-Meso-2,6-Diaminopimeloyl-D-Alanyl-D-Alanine 4-Beta-N-Acetylglucosaminlytransferase (EC 2.4.1.227), encoded by ljh:LJP_1183c.
- UDP-N-acetylglucosamine + MurAc(oyl-L-Ala-D-gamma-Glu-L-Lys-D-Ala-D-Ala)-diphospho- undecaprenol ⇌ Undecaprenyl-diphospho-N-acetylmuramoyl-(N-acetylglucosamine)-L-alanyl-gamma-D-glutamyl-L-lysyl-D-alanyl-D-alanine + UDP in the cytosol. Udp-N-Acetyl-D-Glucosamine:N-Acetyl-Alpha-D-Muramyl(Oyl-L-Ala-Gamma-D-Glu-L-Lys-D-Ala-D-Ala)-Diphosphoundecaprenol 4-Beta-N-Acetylglucosaminlytransferase (EC 2.4.1.227), encoded by ljh:LJP_1183c.
- UDP-N-acetylmuramoyl-L-alanyl-D-glutamyl-L-lysine + ATP + Ala-Ala ⇌ UDP-N-acetylmuramoyl-L-alanyl-D-glutamyl-L-lysyl-D-alanyl-D-alanine + ADP + Phosphate + H+ in the cytosol. Udp-N-Acetylmuramoyl-L-Alanyl-D-Glutamyl-L-Lysine:Alanyl-D-Alanine Ligase (Adp-Forming) (EC 6.3.2.10), encoded by lga:LGAS_0264 or rim:ROI_16740 or halk:CUU95_12670 or slac:SKTS_14590.
- ATP + L-Lysine + UDP-N-acetylmuramoyl-L-alanyl-D-glutamate → UDP-N-acetylmuramoyl-L-alanyl-gamma-D-glutamyl-L-lysine + ADP + Phosphate + H+ in the cytosol. UDP-N-acetylmuramoyl-L-alanyl-D-glutamate:L-lysine ligase (EC 6.3.2.7), no gene assigned.
- UDP-N-acetylmuramoyl-L-alanyl-gamma-D-glutamyl-L-lysine + ATP + Ala-Ala → UDPMurAc(oyl-L-Ala-D-gamma-Glu-L-Lys-D-Ala-D-Ala) + ADP + Phosphate + H+ in the cytosol. UDP-N-acetylmuramoyl-L-alanyl-D-glutamyl-L-lysine:alanyl-D-alanine (EC 6.3.2.10), no gene assigned.

Subsystem: Peptidoglycan biosynthesis